Transport in Methylomonas koyamae
Subsystem of mko_drift_model_from_modelseed (xinlia/BuildGEM), a genome-scale metabolic model of Methylomonas koyamae. It holds 66 reactions and 82 genes.
The model file names no subsystems; reactions are grouped by the subsystem or pathway that their identifiers have in BiGG, VMH, KEGG or MetaCyc, so a group may be only a fragment of its pathway.

1. Transport of dicarboxylates, extracellular (rxn05561_c0), EC 2.A.56.-.-
   H+ [extracellular] + Fumarate [extracellular] <-> H+ [cytosol] + Fumarate [cytosol]
   Genes: WP_054763098.1

2. hydrogenase (ubiquinone-8: 2 protons) (periplasm) (rxn08734_c0), EC 1.18.99.1
   2 H+ [cytosol] + H2 [cytosol] + Ubiquinone-8 [cytosol] -> 2 H+ [extracellular] + Ubiquinol-8 [cytosol]
   Genes: WP_221053976.1 or WP_221053564.1

3. Transport of succinate, extracellular (rxn05654_c0), EC 2.A.56.-.-
   Succinate [extracellular] + H+ [extracellular] <-> Succinate [cytosol] + H+ [cytosol]
   Genes: WP_054763098.1

4. L-methionine R-oxide transport via ABC system (rxn05614_c0)
   H2O [cytosol] + ATP [cytosol] + L-methionine R-oxide [extracellular] -> ADP [cytosol] + Phosphate [cytosol] + H+ [cytosol] + L-methionine R-oxide [cytosol]
   Genes: WP_221054670.1

5. Lead (Pb+2) ABC transporter (rxn10344_c0)
   H2O [cytosol] + ATP [cytosol] + Pb [cytosol] -> ADP [cytosol] + Phosphate [cytosol] + H+ [cytosol] + Pb [extracellular]
   Genes: WP_082409597.1 or WP_221053457.1 or WP_221054464.1 or WP_221054307.1 or WP_245006337.1 or WP_221053276.1

6. phosphate ABC transporter permease protein (rxn11268_c0)
   PPi [cytosol] + H+ [cytosol] -> PPi [extracellular] + H+ [extracellular]
   Genes: WP_157199452.1

7. Cadmium-translocating P-type ATPase (rxn05516_c0), EC 3.6.3.3, 3.6.3.46, 3.A.3.-.-
   H2O [cytosol] + ATP [cytosol] + Cd2+ [cytosol] -> ADP [cytosol] + Phosphate [cytosol] + H+ [cytosol] + Cd2+ [extracellular]
   Genes: WP_082409597.1 or WP_221053457.1 or WP_221054464.1 or WP_221054307.1 or WP_245006337.1 or WP_221053276.1

8. cadminum transport out via antiport (rxn05517_c0)
   H+ [extracellular] + K+ [extracellular] + Cd2+ [cytosol] <-> H+ [cytosol] + K+ [cytosol] + Cd2+ [extracellular]
   Genes: WP_221054432.1 or WP_054758243.1

9. Cob(1)alamin transport via ABC system (periplasm) (rxn08192_c0), EC 3.6.3.33
   H2O [cytosol] + ATP [cytosol] + Cbl [extracellular] -> ADP [cytosol] + Phosphate [cytosol] + H+ [cytosol] + Cbl [cytosol]
   Genes: WP_221053868.1

10. H2Ot5 (rxn05319_c0)
   H2O [cytosol] -> H2O [extracellular]
   Genes: WP_054763055.1

11. Na+/glutamate symport (rxn05298_c0)
   L-Glutamate [extracellular] + Na+ [extracellular] <-> L-Glutamate [cytosol] + Na+ [cytosol]
   Genes: WP_054759176.1 or WP_245006316.1

12. GLUt2 (rxn05297_c0)
   L-Glutamate [extracellular] + H+ [extracellular] <-> L-Glutamate [cytosol] + H+ [cytosol]
   Genes: WP_054759176.1 or WP_245006316.1

13. Urea-ABC transport (rxn05157_c0)
   H2O [cytosol] + ATP [cytosol] + Urea [extracellular] -> ADP [cytosol] + Phosphate [cytosol] + H+ [cytosol] + Urea [cytosol]
   Genes: WP_054761874.1 or WP_221053315.1 or WP_054761870.1 or WP_245006520.1 or WP_221053314.1

14. calcium transport in/out via proton antiporter (rxn05514_c0), EC 2.A.19.-.-
   Ca2+ [cytosol] + H+ [extracellular] <-> Ca2+ [extracellular] + H+ [cytosol]
   Genes: WP_054763364.1

15. NAD(P) transhydrogenase (periplasm) (rxn09295_c0), EC 1.6.1.1
   NADH [cytosol] + NADP [cytosol] + 2 H+ [extracellular] <-> NAD [cytosol] + NADPH [cytosol] + 2 H+ [cytosol]
   Genes: WP_221054429.1 or WP_221054428.1 or WP_221054429.1

16. oligopeptide-transporting ATPase (rxn05539_c0), EC 3.6.3.23, 3.A.1.5.-
   H2O [cytosol] + ATP [cytosol] + Cys-Gly [extracellular] -> ADP [cytosol] + Phosphate [cytosol] + H+ [cytosol] + Cys-Gly [cytosol]
   Genes: WP_054759821.1

17. Ammonia transport via diffusion (rxn05466_c0)
   NH3 [extracellular] <-> NH3 [cytosol]
   Genes: WP_231879378.1 or WP_064024926.1

18. arginine/ornithine antiporter (periplasm) (rxn08153_c0)
   L-Arginine [extracellular] + Ornithine [cytosol] <-> L-Arginine [cytosol] + Ornithine [extracellular]
   Genes: WP_221053108.1

19. hexanesulfonate transport via ABC system (rxn05585_c0)
   H2O [cytosol] + ATP [cytosol] + hexanesulfonate [extracellular] -> ADP [cytosol] + Phosphate [cytosol] + H+ [cytosol] + hexanesulfonate [cytosol]
   Genes: WP_054763655.1 or WP_082409813.1

20. potassium irreversible transport via proton symporter (rxn05595_c0), EC 2.A.37.-.-
   H+ [extracellular] + K+ [extracellular] <-> H+ [cytosol] + K+ [cytosol]
   Genes: WP_221053582.1 or WP_221053710.1 or WP_064024796.1

21. phosphate-transporting ATPase (rxn05145_c0), EC 3.6.3.27, 3.A.1.7.-, 7.3.2.1
   H2O [cytosol] + ATP [cytosol] + Phosphate [extracellular] -> ADP [cytosol] + 2 Phosphate [cytosol] + H+ [cytosol]
   Genes: WP_221053740.1 or WP_054761323.1 or WP_082409685.1 or WP_054759428.1 or WP_221052990.1 or WP_054761552.1 or WP_221053739.1 or WP_064023206.1

22. nonpolar-amino-acid-transporting ATPase (rxn05219_c0), EC 3.6.3.22
   H2O [cytosol] + ATP [cytosol] + L-Methionine [extracellular] -> ADP [cytosol] + Phosphate [cytosol] + L-Methionine [cytosol] + H+ [cytosol]
   Genes: WP_221054670.1

23. cytochrome oxidase bo3 (ubiquinol-8: 2.5 protons) (rxn10113_c0)
   0.5 O2 [cytosol] + 2.5 H+ [cytosol] + Ubiquinol-8 [cytosol] -> H2O [cytosol] + 2.5 H+ [extracellular] + Ubiquinone-8 [cytosol]
   Genes: ((WP_064022826.1 or WP_221053977.1) and (WP_221053976.1 or WP_221053564.1)) or WP_054760786.1 or (WP_054759461.1 and WP_221053827.1)

24. ethanesulfonate transport via ABC system (rxn05552_c0)
   H2O [cytosol] + ATP [cytosol] + ethanesulfonate [extracellular] -> ADP [cytosol] + Phosphate [cytosol] + H+ [cytosol] + ethanesulfonate [cytosol]
   Genes: WP_054763655.1 or WP_082409813.1

25. ATP phosphohydrolase (taurine-importing) (rxn05172_c0), EC 3.6.3.36, 3.A.1.17.-
   H2O [cytosol] + ATP [cytosol] + Taurine [extracellular] -> ADP [cytosol] + Phosphate [cytosol] + H+ [cytosol] + Taurine [cytosol]
   Genes: WP_054763655.1 or WP_082409813.1

26. spermidine transport via ABC system (rxn05175_c0), EC 3.6.3.31
   H2O [cytosol] + ATP [cytosol] + Spermidine [extracellular] -> ADP [cytosol] + Phosphate [cytosol] + H+ [cytosol] + Spermidine [cytosol]
   Genes: WP_054759516.1

27. D-methionine transport via ABC system (rxn05183_c0), EC 7.4.2.j
   H2O [cytosol] + ATP [cytosol] + D-Methionine [extracellular] -> ADP [cytosol] + Phosphate [cytosol] + H+ [cytosol] + D-Methionine [cytosol]
   Genes: WP_221054670.1

28. Aspartate-H+ symport (rxn05217_c0)
   L-Aspartate [extracellular] + H+ [extracellular] <-> L-Aspartate [cytosol] + H+ [cytosol]
   Genes: WP_054759176.1 or WP_245006316.1

29. Gly-Cys ABC transporters (rxn12848_c0), EC 3.A.1.5.-
   H2O [cytosol] + ATP [cytosol] + Gly-Cys [extracellular] -> ADP [cytosol] + Phosphate [cytosol] + H+ [cytosol] + Gly-Cys [cytosol]
   Genes: WP_221053398.1

30. putrescine transport via ABC system (rxn05163_c0), EC 3.6.3.31
   H2O [cytosol] + ATP [cytosol] + Putrescine [extracellular] -> ADP [cytosol] + Phosphate [cytosol] + H+ [cytosol] + Putrescine [cytosol]
   Genes: WP_054759516.1

31. NADH dehydrogenase (ubiquinone-8 & 3.5 protons) (rxn10122_c0), EC 1.6.5.3
   NADH [cytosol] + 4.5 H+ [cytosol] + Ubiquinone-8 [cytosol] <-> NAD [cytosol] + 3.5 H+ [extracellular] + Ubiquinol-8 [cytosol]
   Genes: (WP_221053928.1 or WP_064020315.1) and WP_082409908.1

32. Heme transport via ABC system (rxn05148_c0)
   H2O [cytosol] + ATP [cytosol] + Heme [extracellular] -> ADP [cytosol] + Phosphate [cytosol] + Heme [cytosol] + H+ [cytosol]
   Genes: WP_054759644.1 or WP_054759647.1 or WP_054759641.1 or WP_054759646.1

33. K(+)-importing ATPase (rxn08762_c0), EC 3.6.3.10, 3.6.3.12, 7.2.2.d
   H2O [cytosol] + ATP [cytosol] + K+ [extracellular] -> ADP [cytosol] + Phosphate [cytosol] + H+ [cytosol] + K+ [cytosol]
   Genes: WP_221054073.1 or WP_054759369.1 or WP_221054074.1

34. iron (II) transport via diffusion (extracellular to periplasm) (rxn08475_c0)
   Fe2+ [cytosol] <-> Fe2+ [extracellular]
   Genes: WP_054760880.1

35. Isethionate transport via ABC system (rxn05594_c0)
   H2O [cytosol] + ATP [cytosol] + Isethionate [extracellular] -> ADP [cytosol] + Phosphate [cytosol] + H+ [cytosol] + Isethionate [cytosol]
   Genes: WP_054763655.1 or WP_082409813.1

36. butanesulfonate transport via ABC system (rxn05512_c0)
   H2O [cytosol] + ATP [cytosol] + butanesulfonate [extracellular] -> ADP [cytosol] + Phosphate [cytosol] + H+ [cytosol] + butanesulfonate [cytosol]
   Genes: WP_054763655.1 or WP_082409813.1

37. Inorganic phosphate transporter (rxn05312_c0), EC 2.A.20.-.-
   Phosphate [cytosol] + H+ [cytosol] -> Phosphate [extracellular] + H+ [extracellular]
   Genes: WP_157199452.1

38. sulfate-transporting ATPase (rxn05153_c0), EC 3.6.3.25
   H2O [cytosol] + ATP [cytosol] + Sulfate [extracellular] -> ADP [cytosol] + Phosphate [cytosol] + Sulfate [cytosol] + H+ [cytosol]
   Genes: WP_221054355.1 or (WP_221054501.1 and WP_054761578.1 and WP_221054502.1 and WP_221054500.1)

39. sulfate transport in via proton symport (rxn05651_c0), EC 2.A.53.-.-
   Sulfate [extracellular] + H+ [extracellular] <-> Sulfate [cytosol] + H+ [cytosol]
   Genes: WP_221053230.1 or WP_221053174.1

40. Proton sodium antiport (rxn05209_c0)
   H+ [cytosol] + Na+ [extracellular] <-> H+ [extracellular] + Na+ [cytosol]
   Genes: WP_231879473.1 or WP_054760522.1 or WP_245006509.1 or WP_221053640.1 or WP_221053640.1 or WP_054763364.1

41. Nitrate reductase (Menaquinol-8) (periplasm) (rxn09003_c0)
   2 H+ [cytosol] + Nitrate [cytosol] + Menaquinol 8 [cytosol] <-> H2O [cytosol] + 2 H+ [extracellular] + Nitrite [cytosol] + Menaquinone 8 [cytosol]
   Genes: WP_221052985.1 or WP_054761572.1 or WP_064021605.1

42. Nitrate reductase cytochrome-c type (2 protons translocated) (rxn14427_c0)
   3 H+ [extracellular] + Nitrate [cytosol] + Cytochrome-C-red [cytosol] <-> H2O [cytosol] + Nitrite [cytosol] + Cytochrome-C-ox [cytosol]
   Genes: WP_054761571.1 or WP_221052985.1 or WP_054761572.1 or WP_064021605.1

43. cobalt (Co+2) transport via diffusion (extracellular to periplasm) (rxn08241_c0)
   Co2+ [cytosol] <-> Co2+ [extracellular]
   Genes: WP_064021652.1 or WP_197485164.1

44. Nitrate reductase (Ubiquinol-8) (periplasm) (rxn09001_c0), EC 1.7.99.4
   2 H+ [cytosol] + Nitrate [cytosol] + Ubiquinol-8 [cytosol] -> H2O [cytosol] + 2 H+ [extracellular] + Nitrite [cytosol] + Ubiquinone-8 [cytosol]
   Genes: WP_221052985.1

45. L-methionine S-oxide transport via ABC system (rxn05613_c0)
   H2O [cytosol] + ATP [cytosol] + L-Methionine S-oxide [extracellular] -> ADP [cytosol] + Phosphate [cytosol] + H+ [cytosol] + L-Methionine S-oxide [cytosol]
   Genes: WP_221054670.1

46. Transport of a-ketoglutarate, extracellular (rxn05493_c0), EC 2.A.1.6.-
   2-Oxoglutarate [extracellular] + H+ [extracellular] <-> 2-Oxoglutarate [cytosol] + H+ [cytosol]
   Genes: WP_221054084.1

47. Mercury (Hg+2) ABC transporter (periplasm) (rxn08715_c0)
   H2O [cytosol] + ATP [cytosol] + Hg2+ [cytosol] -> ADP [cytosol] + Phosphate [cytosol] + H+ [cytosol] + Hg2+ [extracellular]
   Genes: WP_082409597.1 or WP_221053457.1 or WP_221054464.1 or WP_221054307.1 or WP_245006337.1 or WP_221053276.1

48. D-malate transport in via proton symport (rxn05603_c0)
   H+ [extracellular] + D-Malate [extracellular] <-> H+ [cytosol] + D-Malate [cytosol]
   Genes: WP_054763098.1

49. cysteate transport via ABC system (rxn05599_c0)
   H2O [cytosol] + ATP [cytosol] + L-Cysteate [extracellular] -> ADP [cytosol] + Phosphate [cytosol] + H+ [cytosol] + L-Cysteate [cytosol]
   Genes: WP_054763655.1 or WP_082409813.1

50. MOPS transport via ABC system (rxn05620_c0)
   H2O [cytosol] + ATP [cytosol] + MOPS [extracellular] -> ADP [cytosol] + Phosphate [cytosol] + H+ [cytosol] + MOPS [cytosol]
   Genes: WP_054763655.1 or WP_082409813.1

51. cytochrome oxidase bd (menaquinol-8: 2 protons) (periplasm) (rxn08287_c0)
   0.5 O2 [cytosol] + 2 H+ [cytosol] + Menaquinol 8 [cytosol] -> H2O [cytosol] + 2 H+ [extracellular] + Menaquinone 8 [cytosol]
   Genes: WP_221053976.1 or WP_221053564.1 or WP_221053827.1 or WP_054759461.1 or WP_064022826.1 or WP_221053977.1 or WP_054760786.1

52. sulfoacetate transport via ABC system (rxn05656_c0)
   H2O [cytosol] + ATP [cytosol] + Sulfoacetate [extracellular] -> ADP [cytosol] + Phosphate [cytosol] + H+ [cytosol] + Sulfoacetate [cytosol]
   Genes: WP_054763655.1 or WP_082409813.1

53. cytochrome-c oxidase (H+/e- = 2) (rxn10043_c0), EC 1.9.3.1
   0.5 O2 [cytosol] + 6 H+ [cytosol] + 2 Cytochrome c2+ [cytosol] -> H2O [cytosol] + 4 H+ [extracellular] + 2 Cytochrome c3+ [cytosol]
   Genes: WP_054759990.1 and WP_096875947.1 and WP_054759987.1

54. thiosulfate transport via ABC system (rxn05176_c0), EC 3.6.3.25, 7.3.2.d
   H2O [cytosol] + ATP [cytosol] + H2S2O3 [extracellular] -> ADP [cytosol] + Phosphate [cytosol] + H+ [cytosol] + H2S2O3 [cytosol]
   Genes: WP_221054500.1 or WP_221054502.1

55. methanesulfonate transport via ABC system (rxn05621_c0)
   H2O [cytosol] + ATP [cytosol] + methanesulfonate [extracellular] -> ADP [cytosol] + Phosphate [cytosol] + H+ [cytosol] + methanesulfonate [cytosol]
   Genes: WP_054763655.1 or WP_082409813.1

56. D-alanyl-D-alanine (DalaDala) transport via ABC system (periplasm) (rxn08098_c0), EC 3.6.3.23
   H2O [cytosol] + ATP [cytosol] + Ala-Ala [extracellular] -> ADP [cytosol] + Phosphate [cytosol] + H+ [cytosol] + Ala-Ala [cytosol]
   Genes: WP_054759821.1

57. ATP phosphohydrolase (ferric-ion-transporting) (rxn05195_c0), EC 3.6.3.30, 7.2.2.e
   H2O [cytosol] + ATP [cytosol] + fe3 [extracellular] -> ADP [cytosol] + Phosphate [cytosol] + H+ [cytosol] + fe3 [cytosol]

58. O2 transport via diffusion (rxn05468_c0)
   O2 [extracellular] <-> O2 [cytosol]

59. Methanol diffusion (rxn10570_c0)
   Methanol [extracellular] <-> Methanol [cytosol]

60. CO2 transporter via diffusion (rxn05467_c0)
   CO2 [extracellular] <-> CO2 [cytosol]

61. Copper transport via ABC system (rxn10481_c0)
   H2O [cytosol] + ATP [cytosol] + Cu2+ [extracellular] -> ADP [cytosol] + Phosphate [cytosol] + Cu2+ [cytosol] + H+ [cytosol]
   Genes: WP_082409597.1 or WP_221053457.1 or WP_221054464.1 or WP_221054307.1 or WP_245006337.1 or WP_221053276.1

62. Copper-transporting ATPase (rxn05528_c0), EC 3.6.3.-, 3.6.3.4, 3.A.3.-.-
   H2O [cytosol] + ATP [cytosol] + Cu2+ [cytosol] -> ADP [cytosol] + Phosphate [cytosol] + Cu2+ [extracellular] + H+ [cytosol]
   Genes: WP_082409597.1 or WP_221053457.1 or WP_221054464.1 or WP_221054307.1 or WP_245006337.1 or WP_221053276.1

63. zinc transport via ABC system (rxn05150_c0), EC 3.A.1.15.-, 7.2.2.s
   H2O [cytosol] + ATP [cytosol] + Zn2+ [extracellular] -> ADP [cytosol] + Phosphate [cytosol] + Zn2+ [cytosol] + H+ [cytosol]
   Genes: WP_064027663.1

64. ZN2t4 (rxn05315_c0)
   Zn2+ [cytosol] + H+ [extracellular] + K+ [extracellular] <-> Zn2+ [extracellular] + H+ [cytosol] + K+ [cytosol]
   Genes: WP_221054432.1 or WP_054758243.1

65. magnesium transport in/out via permease (no H+) (rxn05616_c0), EC 1.A.35.-.-
   Mg [cytosol] <-> Mg [extracellular]
   Genes: WP_064021652.1 or WP_197485164.1

66. Mg2+-importing ATPase (rxn08924_c0), EC 3.6.3.2, 7.2.2.m
   H2O [cytosol] + ATP [cytosol] + Mg [extracellular] -> ADP [cytosol] + Phosphate [cytosol] + H+ [cytosol] + Mg [cytosol]

Genes: WP_054763098.1, WP_221053976.1, WP_221053564.1, WP_221054670.1, WP_082409597.1, WP_221053457.1, WP_221054464.1, WP_221054307.1, WP_245006337.1, WP_221053276.1, WP_157199452.1, WP_221053868.1, WP_054763055.1, WP_054759176.1, WP_245006316.1, WP_054761874.1, WP_221053315.1, WP_054761870.1, WP_245006520.1, WP_221053314.1, WP_054763364.1, WP_221054429.1, WP_221054428.1, WP_054759821.1, WP_231879378.1, WP_064024926.1, WP_221053108.1, WP_054763655.1, WP_082409813.1, WP_221053582.1, WP_221053710.1, WP_064024796.1, WP_221053740.1, WP_054761323.1, WP_082409685.1, WP_054759428.1, WP_221052990.1, WP_054761552.1, WP_221053739.1, WP_064023206.1, WP_064022826.1, WP_221053977.1, WP_054760786.1, WP_054759461.1, WP_221053827.1, WP_064027663.1, WP_054759516.1, WP_221053398.1, WP_221053928.1, WP_064020315.1, WP_082409908.1, WP_054759644.1, WP_054759647.1, WP_054759641.1, WP_054759646.1, WP_221054073.1, WP_054759369.1, WP_221054074.1, WP_054760880.1, WP_221054432.1, WP_054758243.1, WP_221054355.1, WP_221054501.1, WP_054761578.1, WP_221054502.1, WP_221054500.1, WP_231879473.1, WP_054760522.1, WP_245006509.1, WP_221053640.1, WP_221052985.1, WP_054761572.1, WP_064021605.1, WP_064021652.1, WP_197485164.1, WP_221054084.1, WP_221053230.1, WP_221053174.1, WP_054759990.1, WP_096875947.1, WP_054759987.1, WP_054761571.1